Vitamin B2 metabolism in Escherichia coli PA15
Subsystem of AGORA2 Escherichia coli PA15, a genome-scale metabolic model of Escherichia coli PA15, version 2.01. It holds 14 reactions and 13 genes.

reaction | equation | compartment | EC | gene rule | PMID
3,4-Dihydroxy-2-butanone-4-phosphate synthase | D-ribulose 5-phosphate(2-) → 3,4-dihydroxy-2-butanone 4-phosphate + Formate + H+ | cytosol | 4.1.99.12 | 1005496.3.4037_6.peg | -
riboflavin synthase | 4-(1-D-Ribitylamino)-5-aminouracil + 3,4-dihydroxy-2-butanone 4-phosphate → 6,7-Dimethyl-8-(1-D-ribityl)lumazine + 2 H2O + phosphate | cytosol | 2.5.1.9 | 1005496.3.671_8.peg | -
riboflavin synthase | 2 6,7-Dimethyl-8-(1-D-ribityl)lumazine → 4-(1-D-Ribitylamino)-5-aminouracil + Riboflavin | cytosol | 2.5.1.9 | 1005496.3.2372_10.peg | -
Riboflavin Kinase | ATP + Riboflavin → ADP + FMN + H+ | cytosol | 2.7.1.26 | 1005496.3.230_19_17.peg | -
FMN Adenylyltransferase | ATP + FMN + H+ → FAD + Diphosphate | cytosol | 2.7.7.2 | 1005496.3.230_19_17.peg | -
FMN reductase | FMN + H+ + NADH → Reduced FMN + NAD+ | cytosol | 1.5.1.29 | ECPA15_RS06640 | -
diaminohydroxyphosphoribosylaminopryrimidine deaminase (25drapp) | 2,5-Diamino-6-(ribosylamino)-4-(3H)-pyrimidinone 5-phosphate + H2O + H+ → 5-Amino-6-(5-phosphoribosylamino)uracil + Ammonium | cytosol | 3.5.4.26 | 1005496.3.670_2_5.peg | -
5-amino-6-(5-phosphoribosylamino)uracil reductase | 5-Amino-6-(5-phosphoribosylamino)uracil + H+ + NADPH → 5-Amino-6-(5-phosphoribitylamino)uracil + NADP+ | cytosol | 1.1.1.193 | 1005496.3.670_2_5.peg | -
pyrimidine phosphatase | 5-Amino-6-(5-phosphoribitylamino)uracil + H2O → 4-(1-D-Ribitylamino)-5-aminouracil + phosphate | cytosol | 3.1.3.- | - | -
Ferroxidase | 4 Fe2+ + 4 H+ + O2 → 4 Fe3+ + 2 H2O | cytosol | 1.16.3.1 | ECPA15_RS05965 | -
GTP cyclohydrolase II | GTP + 3 H2O → 2,5-Diamino-6-hydroxy-4-(5-phosphoribosylamino)-pyrimidine + Formate + 2 H+ + Diphosphate | cytosol | 3.5.4.25 | 1005496.3.1949.peg | -
diaminohydroxyphosphoribosylaminopyrimidine deaminase | 2,5-Diamino-6-hydroxy-4-(5-phosphoribosylamino)-pyrimidine + H2O + H+ → 5-Amino-6-(5-phosphoribosylamino)uracil + Ammonium | cytosol | 3.5.4.26 | ECPA15_RS03620 and ECPA15_RS03620 | -
GTP diphosphokinase | ATP + GTP → AMP + Guanosine 3-diphosphate 5-triphosphate + H+ | cytosol | 2.7.6.5 | ECPA15_RS20595 or ECPA15_RS25285 | -
5-Nucleotidase (dTMP) | H2O + NMN → phosphate + N-Ribosylnicotinamide | cytosol | 3.1.3.35, 3.1.3.5, 3.1.3.89 | ECPA15_RS03955 or ECPA15_RS27780 | -

Genes: 1005496.3.670_2_5.peg, 1005496.3.4037_6.peg, ECPA15_RS03620, ECPA15_RS05965, 1005496.3.230_19_17.peg, ECPA15_RS06640, 1005496.3.1949.peg, ECPA15_RS20595, ECPA15_RS25285, ECPA15_RS03955, ECPA15_RS27780, 1005496.3.671_8.peg, 1005496.3.2372_10.peg